Retinol metabolism in Ligilactobacillus aviarius
Subsystem of Lactobacillus aviarius strain UMNLAv10 (Tjmoutinho/Lactobacillus), a genome-scale metabolic model of Ligilactobacillus aviarius. It holds 3 reactions and 1 gene.
The model file names no subsystems; reactions are grouped by the subsystem or pathway that their identifiers have in BiGG, VMH, KEGG or MetaCyc, so a group may be only a fragment of its pathway.

1. Palmitoyl-CoA:retinol O-acyltransferase, EC 2.3.1.76
   Palmitoyl-CoA + Retinol <-> CoA + Retinol palmitate  (cytosol)
   Genes: 1606__SBML_DOT:SBML_DOT__peg_._150

2. Acyl-CoA:retinol O-acyltransferase, EC 2.3.1.76
   Retinol + Acyl-CoA <-> CoA + H+ + Retinyl ester  (cytosol)
   Genes: 1606__SBML_DOT:SBML_DOT__peg_._150

3. Palmitoyl-CoA:retinol O-acyltransferase, EC 2.3.1.76
   Palmitoyl-CoA + 11-cis-Retinol <-> CoA + 11-cis-Retinyl palmitate  (cytosol)
   Genes: 1606__SBML_DOT:SBML_DOT__peg_._150